One subsystem of ModelinRefCondition_glyald (SystemsBioinformatics/cbmpy), a genome-scale metabolic model of an organism or community that the file does not name: 24 reactions.
The model file names no subsystems; reactions are grouped by the subsystem or pathway that their identifiers have in BiGG, VMH, KEGG or MetaCyc, so a group may be only a fragment of its pathway.

reaction | equation | compartment | EC | gene rule | PMID
glycerol-3-phosphate acyltransferase (C16_1) | cis-hexadec-9-enoyl-[acyl-carrier protein] (n-C16_1) + Glycerol 3-phosphate -> acyl carrier protein + 1-hexadec-9-enoyl-sn-glycerol 3-phosphate | cytosol | 2.3.1.15 | - | -
1-hexadec-7-enoyl-sn-glycerol 3-phosphate O-acyltransferase (n-C16_1) | cis-hexadec-9-enoyl-[acyl-carrier protein] (n-C16_1) + 1-hexadec-9-enoyl-sn-glycerol 3-phosphate -> acyl carrier protein + 1,2-dihexadec-9-enoyl-sn-glycerol 3-phosphate | cytosol | 2.3.1.51 | - | -
Phosphatidate phosphatase (n-C16_1) | H2O + 1,2-dihexadec-9-enoyl-sn-glycerol 3-phosphate -> Phosphate + 1,2-Diacyl-sn-glycerol (dihexadec-9-enoyl, n-C16_1) | cytosol | - | - | -
CDP-diacylglycerol synthetase (n-C16_1) | H+ + 1,2-dihexadec-9-enoyl-sn-glycerol 3-phosphate + CTP -> Diphosphate + CDP-1,2-dihexadec-9-enoylglycerol | cytosol | 2.7.7.41 | - | -
Phosphatidylglycerol synthase (n-C16_1) | CDP-1,2-dihexadec-9-enoylglycerol + Glycerol 3-phosphate -> H+ + CMP + Phosphatidylglycerophosphate (dihexadec-9-enoyl, n-C16_1) | cytosol | 2.7.8.5 | - | -
phosphatidylglycerol phosphate phosphatase (n-C16_1) | H2O + Phosphatidylglycerophosphate (dihexadec-9-enoyl, n-C16_1) -> Phosphate + Phosphatidylglycerol (dihexadec-9-enoyl, n-C16_1) | cytosol | 3.1.3.27 | - | -
glycerol-3-phosphate acyltransferase (C16_0) | Palmitoyl-ACP (n-C16_0ACP) + Glycerol 3-phosphate -> acyl carrier protein + 1-hexadecanoyl-sn-glycerol 3-phosphate | cytosol | 2.3.1.15 | - | -
1-hexadecanoyl-sn-glycerol 3-phosphate O-acyltransferase (n-C16_0) | Palmitoyl-ACP (n-C16_0ACP) + 1-hexadecanoyl-sn-glycerol 3-phosphate -> acyl carrier protein + 1,2-dihexadecanoyl-sn-glycerol 3-phosphate | cytosol | 2.3.1.51 | - | -
CDP-diacylglycerol synthetase (n-C16_0) | H+ + 1,2-dihexadecanoyl-sn-glycerol 3-phosphate + CTP -> Diphosphate + CDP-1,2-dihexadecanoylglycerol | cytosol | 2.7.7.41 | - | -
Phosphatidylglycerol synthase (n-C16_0) | CDP-1,2-dihexadecanoylglycerol + Glycerol 3-phosphate -> H+ + CMP + Phosphatidylglycerophosphate (dihexadecanoyl, n-C16_0) | cytosol | 2.7.8.5 | - | -
phosphatidylglycerol phosphate phosphatase (n-C16_0) | H2O + Phosphatidylglycerophosphate (dihexadecanoyl, n-C16_0) -> Phosphate + Phosphatidylglycerol (dihexadecanoyl, n-C16_0) | cytosol | 3.1.3.27 | - | -
Phosphatidate phosphatase (n-C16_0) | H2O + 1,2-dihexadecanoyl-sn-glycerol 3-phosphate -> Phosphate + 1,2-Diacyl-sn-glycerol (dihexadecanoyl, n-C16_0) | cytosol | 3.1.3.4 | - | -
glycerol-3-phosphate acyltransferase (C18_1) | cis-octadec-11-enoyl-[acyl-carrier protein] (n-C18_1) + Glycerol 3-phosphate -> acyl carrier protein + 1-octadec-11-enoyl-sn-glycerol 3-phosphate | cytosol | 2.3.1.15 | - | -
1-octadec-7-enoyl-sn-glycerol 3-phosphate O-acyltransferase (n-C18_1) | 1-octadec-11-enoyl-sn-glycerol 3-phosphate + cis-octadec-11-enoyl-[acyl-carrier protein] (n-C18_1) -> acyl carrier protein + 1,2-dioctadec-11-enoyl-sn-glycerol 3-phosphate | cytosol | 2.3.1.51 | - | -
CDP-diacylglycerol synthetase (n-C18_1) | H+ + 1,2-dioctadec-11-enoyl-sn-glycerol 3-phosphate + CTP -> Diphosphate + CDP-1,2-dioctadec-11-enoylglycerol | cytosol | 2.7.7.41 | - | -
Phosphatidylglycerol synthase (n-C18_1) | CDP-1,2-dioctadec-11-enoylglycerol + Glycerol 3-phosphate -> H+ + CMP + Phosphatidylglycerophosphate (dioctadec-11-enoyl, n-C18_1) | cytosol | 2.7.8.5 | - | -
phosphatidylglycerol phosphate phosphatase (n-C18_1) | H2O + Phosphatidylglycerophosphate (dioctadec-11-enoyl, n-C18_1) -> Phosphate + Phosphatidylglycerol (dioctadec-enoyl, n-C18_1) | cytosol | 3.1.3.27 | - | -
Phosphatidate phosphatase (n-C18_1) | H2O + 1,2-dioctadec-11-enoyl-sn-glycerol 3-phosphate -> Phosphate + 1,2-Diacyl-sn-glycerol (dioctadec-11-enoyl, n-C18_1) | cytosol | - | - | -
glycerol-3-phosphate acyltransferase (C18_0) | Octadecanoyl-ACP (n-C18_0ACP) + Glycerol 3-phosphate -> acyl carrier protein + 1-octadecanoyl-sn-glycerol 3-phosphate | cytosol | 2.3.1.15 | - | -
1-octadecanoyl-sn-glycerol 3-phosphate O-acyltransferase (n-C18_0) | 1-octadecanoyl-sn-glycerol 3-phosphate + Octadecanoyl-ACP (n-C18_0ACP) -> acyl carrier protein + 1,2-dioctadecanoyl-sn-glycerol 3-phosphate | cytosol | 2.3.1.51 | - | -
Phosphatidate phosphatase (n-C18_0) | H2O + 1,2-dioctadecanoyl-sn-glycerol 3-phosphate -> Phosphate + 1,2-Diacyl-sn-glycerol (dioctadecanoyl, n-C18_0) | cytosol | - | - | -
CDP-diacylglycerol synthetase (n-C18_0) | H+ + 1,2-dioctadecanoyl-sn-glycerol 3-phosphate + CTP -> Diphosphate + CDP-1,2-dioctadecanoylglycerol | cytosol | 2.7.7.41 | - | -
Phosphatidylglycerol synthase (n-C18_0) | CDP-1,2-dioctadecanoylglycerol + Glycerol 3-phosphate -> H+ + CMP + Phosphatidylglycerophosphate (dioctadecanoyl, n-C18_0) | cytosol | 2.7.8.5 | - | -
phosphatidylglycerol phosphate phosphatase (n-C18_0) | H2O + Phosphatidylglycerophosphate (dioctadecanoyl, n-C18_0) -> Phosphate + Phosphatidylglycerol (dioctadecanoyl, n-C18_0) | cytosol | 3.1.3.27 | - | -

Subsystem: Glycerophospholipid metabolism